beta-Alanine metabolism in Mycobacterium marinum (strain ATCC BAA-535 / M)
Subsystem of Path2Models BMID000000140869, a genome-scale metabolic model of Mycobacterium marinum (strain ATCC BAA-535 / M). It holds 13 reactions and 52 genes.
The model assigns no subsystems; reactions are grouped by the KEGG pathway of their KEGG reaction, so a group may be only a fragment of its pathway. Arrows are two-way because the pipeline did not curate directions.

reaction | equation | compartment | EC | gene rule | PMID
4-aminobutanal:NAD+ 1-oxidoreductase | H2O + 4-ammoniobutanal + NAD(+) ⇌ 2 H(+) + NADH(2-) + 4-aminobutanoate | intracellular | 1.2.1.-, 1.2.1.19, 1.2.1.3 | MMAR_0359 or MMAR_0472 or MMAR_0780 or MMAR_1240 or MMAR_4912 or MMAR_4928 or MetaCyc_GJOB_3577_MONOMER | -
3-Oxopropanoate:NAD+ oxidoreductase (decarboxylating, CoA-acetylating) | CoA + 3-oxopropanoate + NAD(+) ⇌ NADH(2-) + CO(2) + acetyl-CoA(4-) | intracellular | 1.2.1.-, 1.2.1.18, 1.2.1.27 | MMAR_1079 or MetaCyc_GJOB_1083_MONOMER | -
3-Oxopropanoate:NADP+ oxidoreductase (decarboxylating, CoA-acetylating) | CO(2) + acetyl-CoA(4-) + NADPH ⇌ CoA + 3-oxopropanoate + NADP(+) | intracellular | 1.2.1.-, 1.2.1.18 | MMAR_1079 | -
beta-alanine:2-oxoglutarate aminotransferase | 3-oxopropanoate + L-glutamate ⇌ beta-alanine zwitterion + 2-oxoglutarate | intracellular | 2.6.1.19, 2.6.1.55 | MMAR_2118 or MetaCyc_GJOB_168_MONOMER or MetaCyc_GJOB_2134_MONOMER | -
(R)-Pantoate:beta-alanine ligase (AMP-forming) | H(+) + diphosphate(3-) + AMP + (R)-pantothenate ⇌ beta-alanine zwitterion + ATP + (R)-pantoate | intracellular | 6.3.2.1 | MMAR_5105 or MetaCyc_GJOB_5147_MONOMER | -
L-aspartate 1-carboxy-lyase (beta-alanine-forming) | H(+) + L-aspartate(1-) ⇌ CO(2) + beta-alanine zwitterion | intracellular | 4.1.1.11, 4.1.1.15 | MMAR_1118 or MMAR_0693 or MMAR_3177 or MMAR_5104 or MetaCyc_GJOB_3196_MONOMER or MetaCyc_GJOB_5146_MONOMER | -
3-aminopropanal:NAD+ oxidoreductase | H2O + 3-ammoniopropanal + NAD(+) ⇌ 2 H(+) + NADH(2-) + beta-alanine zwitterion | intracellular | 1.2.1.-, 1.2.1.19, 1.2.1.3, 1.2.1.5, 1.2.1.8 | MMAR_0359 or MMAR_0472 or MMAR_0780 or MMAR_1240 or MMAR_4912 or MMAR_4928 | -
L-Alanine:3-oxopropanoate aminotransferase | 3-oxopropanoate + L-alanine zwitterion ⇌ beta-alanine zwitterion + pyruvate | intracellular | 2.6.1.18 | MMAR_2118 | -
S-adenosylmethioninamine:spermidine 3-aminopropyltransferase | H(+) + 5'-S-methyl-5'-thioadenosine + spermine(4+) ⇌ spermidine(3+) + S-adenosylmethioninaminium | intracellular | 2.5.1.16, 2.5.1.22 | MMAR_2104 | -
Propanoyl-CoA:(acceptor) 2,3-oxidoreductase | H(+) + propionyl-CoA(4-) + FAD ⇌ H(+) + FADH2 + acryloyl-CoA(4-) | intracellular | 1.3.8.7, 1.3.99.3 | MMAR_0156 or MMAR_0331 or MMAR_0374 or MMAR_0488 or MMAR_1509 or MMAR_3132 or MMAR_3512 or MMAR_4532 or MMAR_4741 | -
3-Hydroxypropionyl-CoA hydro-lyase | H2O + acryloyl-CoA(4-) ⇌ 3-hydroxypropanoyl-CoA(4-) | intracellular | 4.2.1.116, 4.2.1.17 | MMAR_0465 or MMAR_0778 or MMAR_0962 or MMAR_1002 or MMAR_1004 or MMAR_1662 or MMAR_1903 or MMAR_2037 or MMAR_2278 or MMAR_2863 or MMAR_4309 or MMAR_4395 or MMAR_4396 or MMAR_4536 or MMAR_4625 or MMAR_4676 or MMAR_5002 or MMAR_5039 or MMAR_5329 | -
R03158 | H(+) + CoA + 3-hydroxypropanoate ⇌ 3-hydroxypropanoyl-CoA(4-) + H2O | intracellular | 3.1.2.4 | MMAR_2370 or MetaCyc_GJOB_4428_MONOMER | -
primary-amine oxidase | H2O + propane-1,3-diamine + dioxygen ⇌ NH4(+) + hydrogen peroxide + 3-ammoniopropanal | intracellular | 1.4.3.21, 1.4.3.22, 1.4.3.6 | MMAR_2608 | -

Genes: MMAR_0359, MMAR_0472, MMAR_0780, MMAR_1240, MMAR_4912, MMAR_4928, MetaCyc_GJOB_3577_MONOMER, MMAR_2104, MMAR_0156, MMAR_0331, MMAR_0374, MMAR_0488, MMAR_1509, MMAR_3132, MMAR_3512, MMAR_4532, MMAR_4741, MMAR_0465, MMAR_0778, MMAR_0962, MMAR_1002, MMAR_1004, MMAR_1662, MMAR_1903, MMAR_2037, MMAR_2278, MMAR_2863, MMAR_4309, MMAR_4395, MMAR_4396, MMAR_4536, MMAR_4625, MMAR_4676, MMAR_5002, MMAR_5039, MMAR_5329, MMAR_1079, MetaCyc_GJOB_1083_MONOMER, MMAR_2118, MetaCyc_GJOB_168_MONOMER, MetaCyc_GJOB_2134_MONOMER, MMAR_5105, MetaCyc_GJOB_5147_MONOMER, MMAR_1118, MMAR_0693, MMAR_3177, MMAR_5104, MetaCyc_GJOB_3196_MONOMER, MetaCyc_GJOB_5146_MONOMER, MMAR_2608, MMAR_2370, MetaCyc_GJOB_4428_MONOMER